# Nitrogen metabolism - Klebsiella sp. MPUS7
KEGG pathway klp00910
Organism: Klebsiella sp. MPUS7 (Prokaryotes > Bacteria > Enterobacteria > Klebsiella)
Genes are placed on KEGG's reference pathway by orthology. The organism may not use every step.
Only part of this genome's gene assignments is listed here.
Class: Metabolism > Energy metabolism

Assimilatory nitrate reduction, nitrate => ammonia (module M00531, complete in this genome)
1) Nitrate <=> Nitrite. Nitrite + Acceptor + H2O <=> Nitrate + Reduced acceptor (R00798, EC 1.7.99.-). Catalysed by nitrate reductase / nitrite oxidoreductase, beta subunit: narH (GUC22_10550), narH (GUC22_13685); nitrate reductase gamma subunit: narI (GUC22_10560), narI (GUC22_13695).
2) Nitrite => Ammonia. Ammonia + 3 NAD+ + 2 H2O <=> Nitrite + 3 NADH + 3 H+ (R00787, EC 1.7.1.15, 1.7.1.4). Catalysed by nitrite reductase [NAD(P)H]: nirD (GUC22_10515); nitrite reductase (NADH) large subunit: nirB (GUC22_01910); nitrite reductase (NADH) small subunit: nirD (GUC22_01905). Alternatively: Ammonia + 3 NADP+ + 2 H2O <=> Nitrite + 3 NADPH + 3 H+ (R00789, EC 1.7.1.4). Catalysed by nitrite reductase [NAD(P)H]: nirD.

Further reactions
- Nitrogen => Ammonia. 16 ATP + Nitrogen + 8 Reduced ferredoxin + 8 H+ + 16 H2O <=> 16 Orthophosphate + 16 ADP + 8 Oxidized ferredoxin + 2 Ammonia + Hydrogen (R05185, EC 1.18.6.1). Catalysed by nitrogenase molybdenum-iron protein alpha chain: nifD (GUC22_08805); nitrogenase iron protein NifH: nifH (GUC22_08810).
- Nitrate => Nitrite. Nitrate + Hydroquinone <=> Nitrite + Quinone + H2O (R09497, EC 1.7.5.1). Catalysed by nitrate reductase / nitrite oxidoreductase, beta subunit: narH; nitrate reductase gamma subunit: narI.
- L-Glutamate <=> Ammonia. L-Glutamate + NADP+ + H2O <=> 2-Oxoglutarate + Ammonia + NADPH + H+ (R00248, EC 1.4.1.13). Catalysed by glutamate synthase (NADPH) large chain: gltB (GUC22_02590).
- L-Glutamine => L-Glutamate. 2 L-Glutamate + NADP+ <=> L-Glutamine + 2-Oxoglutarate + NADPH + H+ (R00114, EC 1.4.1.13). Catalysed by glutamate synthase (NADPH) large chain: gltB.
- CO2 => HCO3-. HCO3- + H+ <=> CO2 + H2O (R10092, EC 4.2.1.1). Catalysed by carbonic anhydrase: GUC22_22280.
- Hydroxylamine => Ammonia. Ammonia + NAD+ + H2O <=> Hydroxylamine + NADH + H+ (R00143, EC 1.7.99.1). Catalysed by hydroxylamine reductase: hcp (GUC22_17675).

Other genes on the map
- GUC22_10540: NarK family nitrate/nitrite MFS transporter [K02575]
- ntrB (GUC22_10505): nitrate/nitrite transport system permease protein [K15577]

Modules complete in this genome
- Assimilatory nitrate reduction, nitrate => ammonia (M00531)
- Dissimilatory nitrate reduction, nitrate => ammonia (M00530)
